Fatty Acid Degradation in an organism or community that the file does not name
Subsystem of SRR9274745.asm1 (Gibbons-Lab/2021_microbiome_course_data), a genome-scale metabolic model of an organism or community that the file does not name. It holds 3 reactions and 7 genes.
The model file names no subsystems; reactions are grouped by the subsystem or pathway that their identifiers have in BiGG, VMH, KEGG or MetaCyc, so a group may be only a fragment of its pathway.

- ATP + CoA + Tetradecanoate (n-C14:0) → AMP + Diphosphate + Tetradecanoyl-CoA (n-C14:0CoA) in the cytosol. Fatty acid  CoA ligase  tetradecanoate, encoded by k141_20_14 or k141_3_26 or k141_47_46 or k141_58_162 or k141_67_34.
- (S)-3-Hydroxybutanoyl-CoA ⇌ (R)-3-Hydroxybutyryl-CoA in the cytosol. 3 hydroxyacyl CoA dehydratase  3 hydroxybutanoyl CoA, encoded by k141_7_72.
- (R)-3-Hydroxybutyryl-CoA + H2O → (R)-3-Hydroxybutanoate + CoA + H+ in the cytosol. R hydroxy acyl CoA thioesterase  C40, encoded by k141_59_6.